Nicotinate and nicotinamide metabolism in Streptomyces cattleya (strain ATCC 35852 / DSM 46488 / JCM 4925 / NBRC 14057 / NRRL 8057)
Subsystem of Path2Models BMID000000140354, a genome-scale metabolic model of Streptomyces cattleya (strain ATCC 35852 / DSM 46488 / JCM 4925 / NBRC 14057 / NRRL 8057). It holds 27 reactions and 28 genes.
The model assigns no subsystems; reactions are grouped by the KEGG pathway of their KEGG reaction, so a group may be only a fragment of its pathway. Arrows are two-way because the pipeline did not curate directions.

reaction | equation | compartment | EC | gene rule | PMID
MNXR3385_i: Maleate cis-trans-isomerase | fumarate(2-) ⇌ maleate(2-) | intracellular | 5.2.1.1 | SCAT_2832 or SCAT_5468 | -
MNXR3386_i: maleamate amidohydrolase | H2O + maleamate ⇌ maleate(2-) + NH4(+) | intracellular | 3.5.1.107 | - | -
MNXR3769_i: deamido-NAD+:ammonia ligase (AMP-forming) | H(+) + diphosphate(3-) + AMP + NAD(+) ⇌ NH4(+) + ATP + deamido-NAD(2-) | intracellular | 6.3.1.5, 6.3.5.1 | SCAT_p1463 or SCAT_1344 or MetaCyc_GJCM_1340_MONOMER | -
MNXR1659_i: Deamino-NAD+ nucleotidohydrolase | H2O + deamido-NAD(2-) ⇌ 2 H(+) + AMP + nicotinate beta-D-ribonucleotide | intracellular | 3.6.1.22, 3.6.1.9 | SCAT_4049 | -
MNXR55770_i: Nicotinate-nucleotide:pyrophosphate phosphoribosyltransferase (carboxylating) | 2 H(+) + 5-phosphoribosyl diphosphate + quinolinate(2-) ⇌ diphosphate(3-) + CO(2) + nicotinate beta-D-ribonucleotide | intracellular | 2.4.2.19 | SCAT_2627 or MetaCyc_GJCM_2638_MONOMER | -
MNXR3836_i: ATP:nicotinamide-nucleotide adenylyltransferase | H(+) + nicotinate beta-D-ribonucleotide + ATP ⇌ diphosphate(3-) + deamido-NAD(2-) | intracellular | 2.7.7.1, 2.7.7.18 | SCAT_1623 or MetaCyc_GJCM_1627_MONOMER | -
MNXR33034_i: Deamido-NAD+:L-glutamine amido-ligase (AMP-forming) | H2O + ATP + deamido-NAD(2-) + L-glutamine zwitterion ⇌ H(+) + diphosphate(3-) + AMP + NAD(+) + L-glutamate | intracellular | 6.3.1.5, 6.3.5.1 | SCAT_1344 or SCAT_p1463 or MetaCyc_GJCM_1340_MONOMER | -
MNXR3745_i: NAD+ phosphohydrolase | H2O + NAD(+) ⇌ 2 H(+) + AMP + beta-nicotinamide D-ribonucleotide | intracellular | 3.6.1.22, 3.6.1.9, 6.5.1.2 | SCAT_4049 or MetaCyc_GJCM_4082_MONOMER | -
MNXR3827_i: ATP:nicotinamide-nucleotide adenylyltransferase | H(+) + ATP + beta-nicotinamide D-ribonucleotide ⇌ diphosphate(3-) + NAD(+) | intracellular | 2.7.7.1, 2.7.7.18 | SCAT_1623 | -
MNXR3759_i: ATP:NAD+ 2'-phosphotransferase | H(+) + NADP(+) + ADP ⇌ ATP + NAD(+) | intracellular | 2.7.1.23 | SCAT_0975 or MetaCyc_GJCM_974_MONOMER | -
MNXR55081_i: L-aspartate:NAD+ oxidoreductase (deaminating) | H(+) + H(+) + NADH(2-) + Iminoaspartate ⇌ L-aspartate(1-) + NAD(+) | intracellular | 1.4.1.21 | SCAT_2628 | -
MNXR55085_i: L-aspartate:oxygen oxidoreductase | H(+) + hydrogen peroxide + Iminoaspartate ⇌ dioxygen + L-aspartate(1-) | intracellular | 1.4.3.16 | SCAT_2628 or MetaCyc_GJCM_2639_MONOMER | -
MNXR60407_i: L-aspartate:NADP+ oxidoreductase (deaminating) | H(+) + H(+) + Iminoaspartate + NADPH ⇌ L-aspartate(1-) + NADP(+) | intracellular | 1.4.1.21 | SCAT_2628 | -
MNXR3771_i: NADPH:NAD+ oxidoreductase | NADPH + NAD(+) ⇌ NADH(2-) + NADP(+) | intracellular | 1.6.1.1, 1.6.1.2 | SCAT_0975 | -
MNXR61159_i: 6-hydroxy-3-succinoylpyridine hydrolase | 2 H(+) + 2 NADH(2-) + dioxygen + 4-(6-hydroxypyridin-3-yl)-4-oxobutanoate ⇌ 4-oxobutanoate + H2O + 2 NAD(+) + pyridine-2,5-diol | intracellular | 1.14.13.163, 3.7.1.- | - | -
MNXR4551_i: 2,5-dihydroxypyridine:oxygen 5,6-oxidoreductase | H(+) + N-formylmaleamate ⇌ dioxygen + pyridine-2,5-diol | intracellular | 1.13.11.9 | - | -
MNXR3767_i: NADP+ 2'-phosphohydrolase | H2O + NADP(+) ⇌ NAD(+) + phosphate | intracellular | 3.1.3.- | - | -
MNXR3760_i: NAD nucleosidase, mitochondrial | H2O + NAD(+) ⇌ H(+) + nicotinamide + ADP-D-ribose | intracellular | 3.2.2.5, 3.2.2.6, 3.5.1.- | - | -
MNXR3835_i: Nicotinamide amidohydrolase | H2O + nicotinamide ⇌ NH4(+) + nicotinate | intracellular | 3.5.1.19 | SCAT_1949 or MetaCyc_GJCM_6148_MONOMER or MetaCyc_GJCM_6398_MONOMER or MetaCyc_GJCM_168_MONOMER or MetaCyc_GJCM_1961_MONOMER or MetaCyc_GJCM_2680_MONOMER or MetaCyc_GJCM_5031_MONOMER or MetaCyc_GJCM_5524_MONOMER | -
MNXR3856_i: Nicotinate D-ribonucleoside:orthophosphate ribosyltransferase | H(+) + nicotinate + alpha-D-ribose 1-phosphate(2-) ⇌ beta-D-ribosylnicotinate + phosphate | intracellular | 2.4.2.1 | SCAT_3807 | -
MNXR55749_i: Nicotinate D-ribonucleotide:diphosphate phosphoribosyltransferase | H(+) + nicotinate + 5-phosphoribosyl diphosphate ⇌ diphosphate(3-) + nicotinate beta-D-ribonucleotide | intracellular | 2.4.2.11 | SCAT_1948 or MetaCyc_GJCM_1960_MONOMER | -
MNXR3828_i: Nicotinamide-D-ribonucleotide amidohydrolase | H2O + beta-nicotinamide D-ribonucleotide ⇌ NH4(+) + nicotinate beta-D-ribonucleotide | intracellular | 3.5.1.42 | - | -
MNXR4360_i: N-Ribosylnicotinamide:orthophosphate ribosyltransferase | H(+) + nicotinamide + alpha-D-ribose 1-phosphate(2-) ⇌ beta-nicotinamide D-riboside + phosphate | intracellular | 2.4.2.1 | SCAT_3807 | -
MNXR15016_i: Nicotinamide ribonucleotide phosphohydrolase | H2O + beta-nicotinamide D-ribonucleotide ⇌ beta-nicotinamide D-riboside + phosphate | intracellular | 3.1.3.5 | - | -
MNXR55768_i: Nicotinamide D-ribonucleotide phosphoribohydrolase | H2O + beta-nicotinamide D-ribonucleotide ⇌ H(+) + nicotinamide + D-ribose 5-phosphate | intracellular | 3.2.2.14 | - | -
MNXR55871_i: glycerone phosphate:iminosuccinate alkyltransferase (cyclizing) | Iminoaspartate + glycerone phosphate ⇌ 2 H2O + quinolinate(2-) + phosphate | intracellular | 2.5.1.72 | SCAT_1288 or MetaCyc_GJCM_1284_MONOMER | -
MNXR3811_i: N-formylmaleamic acid amidohydrolase | H2O + N-formylmaleamate ⇌ H(+) + formate + maleamate | intracellular | 3.5.1.106 | - | -

Genes: SCAT_2832, SCAT_5468, SCAT_4049, SCAT_2628, MetaCyc_GJCM_2639_MONOMER, SCAT_1288, MetaCyc_GJCM_1284_MONOMER, SCAT_2627, MetaCyc_GJCM_2638_MONOMER, SCAT_3807, SCAT_1623, MetaCyc_GJCM_1627_MONOMER, SCAT_1344, SCAT_p1463, MetaCyc_GJCM_1340_MONOMER, SCAT_1948, MetaCyc_GJCM_1960_MONOMER, SCAT_1949, MetaCyc_GJCM_6148_MONOMER, MetaCyc_GJCM_6398_MONOMER, MetaCyc_GJCM_168_MONOMER, MetaCyc_GJCM_1961_MONOMER, MetaCyc_GJCM_2680_MONOMER, MetaCyc_GJCM_5031_MONOMER, MetaCyc_GJCM_5524_MONOMER, MetaCyc_GJCM_4082_MONOMER, SCAT_0975, MetaCyc_GJCM_974_MONOMER